One subsystem of AGORA2 Helicobacter pylori Hp H 4, a genome-scale metabolic model of Helicobacter pylori Hp H 4, version 2.01: 9 reactions and 7 genes.
Reactions are grouped by the subsystem they have in other AGORA2 strains.

1. acetyl-CoA C-acyltransferase (butanoyl-CoA) (r), EC 2.3.1.16
   Acetyl-CoA + Butanoyl-CoA ⇌ 3-Oxohexanoyl-CoA + CoA  (cytoplasm)
   Genes: DV46_RS08145 or WP_002205950.1 or DV46_RS08145

2. acetyl-CoA C-acyltransferase (hexanoyl-CoA) (r), EC 2.3.1.16
   Acetyl-CoA + Hexanoyl-CoA (n-C6:0CoA) ⇌ 3-Oxooctanoyl-CoA + CoA  (cytoplasm)
   Genes: DV46_RS08145

3. acetyl-CoA C-acyltransferase (octanoyl-CoA) (r), EC 2.3.1.16
   Acetyl-CoA + Octanoyl-CoA (n-C8:0CoA) ⇌ 3-Oxodecanoyl-CoA + CoA  (cytoplasm)
   Genes: DV46_RS08145

4. acetyl-CoA C-acyltransferase (decanoyl-CoA) (r), EC 2.3.1.16
   Acetyl-CoA + Decanoyl-CoA (n-C10:0CoA) ⇌ 3-Oxododecanoyl-CoA + CoA  (cytoplasm)
   Genes: DV46_RS08145

5. acetyl-CoA C-acyltransferase (dodecanoyl-CoA) (r), EC 2.3.1.16
   Acetyl-CoA + Dodecanoyl-CoA (n-C12:0CoA) ⇌ 3-Oxotetradecanoyl-CoA + CoA  (cytoplasm)
   Genes: DV46_RS08145

6. acetyl-CoA C-acyltransferase (tetradecanoyl-CoA) (r), EC 2.3.1.16
   Acetyl-CoA + Tetradecanoyl-CoA (n-C14:0CoA) ⇌ 3-oxopalmitoyl-CoA(4-) + CoA  (cytoplasm)
   Genes: DV46_RS08145

7. O-Acylcarnitine acylhydrolase
   H2O + O-Acylcarnitine ⇌ R total + L-Carnitine + H+  (cytoplasm)
   Genes: WP_000542128.1

8. Acetyl Coenzyme A Acp Transacylase, EC 2.3.1.38
   acyl carrier protein + Acetyl-CoA ⇌ Acetyl-ACP + CoA  (cytoplasm)
   Genes: DV46_RS03745 and DV46_RS07005

9. Palmitoyl-CoA:retinol O-acyltransferase
   O2 + Palmitoyl-CoA (n-C16:0CoA) + All-trans-Retinol → Retinyl Palmitate + CoA + H2O  (cytoplasm)
   Genes: DV46_RS06485 or WP_001191474.1

Subsystem: Fatty acid oxidation